B. burgdorferi B31 (pjgwynne/iBB151): Glycerolipid metabolism
Organism: an organism or community that the file does not name
4 reactions and 4 genes.
The model file names no subsystems; reactions are grouped by the subsystem or pathway that their identifiers have in BiGG, VMH, KEGG or MetaCyc, so a group may be only a fragment of its pathway.

1. glycerol kinase, EC 2.7.1.30
   ATP + glycerol <-> ADP + H+ + sn-glycerol 3-phosphate  (cytosol)
   Genes: BB_0241

2. glycerol-3-phosphate-O-acyltransferase;acyl-CoA:sn-glycerol-3-phosphate 1-O-acyltransferase;glycerol-3-phosphate O-acyltransferase;glycerol-3-phosphate acyltransferase, EC 2.3.1.15
   palmitoyl-CoA + sn-glycerol 3-phosphate -> palmitoyl glycerol-3-phosphate + CoA  (cytosol)
   Genes: BB_0327

3. lysophosphatidate acyltransferase;acyl-CoA:1-acyl-sn-glycerol-3-phosphate 2-O-acyltransferase;1-acyl-sn-glycerol-3-phosphate acyltransferase gamma;1-acyl-sn-glycerol-3-phosphate acyltransferase epsilon;1-acyl-sn-glycerol-3-phosphate acyl transferase;1-acyl-sn-glycerol-3-phosphate acyltransferase delta;1-acyl-sn-glycerol-3-phosphate acyltransferase beta;1-acyl-sn-glycero-3-phosphate acyltransferase, EC 2.3.1.51
   palmitoyl-CoA + palmitoyl glycerol-3-phosphate -> CoA + H+ + dipalmmitoyl phosphatidic acid  (cytosol)
   Genes: BB_0037

4. UDP-alpha-D-glucose:1,2-diacyl-sn-glycerol 3-alpha-D-glucosyltransferase, EC 2.4.1.337
   CDP-diacylglycerol + UDP-alpha-D-galactose <-> CDP + galactosyldiacylglycerol + UDP  (cytosol)
   Genes: BB_0454
   Note: Predicted as glucose, but we know it's galactose. Literature isn't entirely clear whether a CDP is involved here or not; this reaction may happen with an unmodified DAG.

Genes: BB_0241, BB_0327, BB_0037, BB_0454